One subsystem of gapfilled_cpd00264_c0 (C-CoMP-STC/GEM-mit1002), a genome-scale metabolic model of an organism or community that the file does not name: 13 reactions and 16 genes.
The model file names no subsystems; reactions are grouped by the subsystem or pathway that their identifiers have in BiGG, VMH, KEGG or MetaCyc, so a group may be only a fragment of its pathway.

1. phosphate:oxaloacetate carboxy-lyase (adding phosphate;phosphoenolpyruvate-forming), EC 4.1.1.31
   Phosphate + Oxaloacetate + H+ <=> H2O + CO2 + Phosphoenolpyruvate  (cytosol)
   Genes: 3379

2. (S)-lactaldehyde:NAD+ oxidoreductase, EC 1.2.1.-, 1.2.1.21, 1.2.1.22
   H2O + NAD + L-Lactaldehyde <=> NADH + 2 H+ + L-Lactate  (cytosol)
   Genes: 3191

3. (S)-Lactate:ferricytochrome-c 2-oxidoreductase, EC 1.1.2.3
   2 Cytochrome c3+ + L-Lactate <=> Pyruvate + 2 H+ + 2 Cytochrome c2+  (cytosol)
   Genes: 3189 or 3602 or 3221

4. ATP:pyruvate,water phosphotransferase, EC 2.7.9.2
   H2O + ATP + Pyruvate => Phosphate + AMP + Phosphoenolpyruvate + 3 H+  (cytosol)
   Genes: 1741

5. (R)-Lactate:NAD+ oxidoreductase, EC 1.1.1.28
   NAD + D-Lactate <=> NADH + Pyruvate + H+  (cytosol)
   Genes: 3222 or 1895 or 2582

6. Acetyl-CoA:formate C-acetyltransferase, EC 2.3.1.54
   Acetyl-CoA + Formate <=> CoA + Pyruvate  (cytosol)

7. lactate racemase, EC 5.1.2.1
   L-Lactate <=> D-Lactate  (cytosol)

8. Acetyl phosphate phosphohydrolase, EC 3.6.1.7
   H2O + Acetylphosphate => Phosphate + Acetate + H+  (cytosol)
   Genes: 272

9. (R)-S-Lactoylglutathione hydrolase, EC 3.1.2.6
   H2O + (R)-S-Lactoylglutathione => GSH + H+ + D-Lactate  (cytosol)
   Genes: 2409

10. (R)-S-Lactoylglutathione methylglyoxal-lyase (isomerizing), EC 4.4.1.5
   (R)-S-Lactoylglutathione <=> GSH + 2-Oxopropanal  (cytosol)
   Genes: 1210 or 2828

11. acetyl-CoA:glyoxylate C-acetyltransferase (thioester-hydrolysing, carboxymethyl-forming), EC 2.3.3.9, 4.1.3.2
   H2O + Acetyl-CoA + Glyoxalate => CoA + H+ + L-Malate  (cytosol)
   Genes: 2735

12. (S)-malate:NAD+ oxidoreductase (decarboxylating), EC 1.1.1.38, 1.1.1.39
   NAD + L-Malate => NADH + CO2 + Pyruvate  (cytosol)
   Genes: 439

13. (S)-Malate:NADP+ oxidoreductase(oxaloacetate-decarboxylating), EC 1.1.1.40
   NADP + L-Malate => NADPH + CO2 + Pyruvate  (cytosol)
   Genes: 3548

Genes: 1741, 3379, 3222, 1895, 2582, 3189, 3602, 3221, 3191, 439, 272, 3548, 2409, 2735, 1210, 2828

Subsystem: Pyruvate metabolism